Transport, Outer Membrane in Micromonospora aurantiaca ATCC 27029
Subsystem of EMBL GEMs Micromonospora aurantiaca ATCC 27029, a genome-scale metabolic model of Micromonospora aurantiaca ATCC 27029. It holds 12 reactions and 2 genes.
The model file names no subsystems; reactions are grouped by the subsystem or pathway that their identifiers have in BiGG, VMH, KEGG or MetaCyc, so a group may be only a fragment of its pathway.

1. 4-hydroxybenzaldehyde transport via diffusion (extracellular to periplasm)
   4-Hydroxybenzaldehyde [extracellular space] <-> 4-Hydroxybenzaldehyde [periplasm]

2. Adenosine transport via diffusion (extracellular to periplasm)
   Adenosine [extracellular space] <-> Adenosine [periplasm]

3. Arsenate transporter (extracellular to periplasm)
   Arsenate [extracellular space] <-> Arsenate [periplasm]

4. Deoxyadenosine transport via diffusion (extracellular to periplasm)
   Deoxyadenosine [extracellular space] <-> Deoxyadenosine [periplasm]

5. Deoxycytidine transport via diffusion (extracellular to periplasm)
   Deoxycytidine [extracellular space] <-> Deoxycytidine [periplasm]

6. 4-hydroxyphenylacetate transport via diffusion (extracellular to periplasm)
   4-Hydroxyphenylacetate [extracellular space] <-> 4-Hydroxyphenylacetate [periplasm]
   Genes: WP_013287329.1 or WP_013287909.1

7. Isobutyrate transport via diffusion (extracellular to periplasm)
   Isobutyrate [extracellular space] <-> Isobutyrate [periplasm]

8. Inosine transport via diffusion (extracellular to periplasm)
   Inosine [extracellular space] <-> Inosine [periplasm]

9. Protoheme transport irreversible out via diffusion (periplasm to extracellular)
   Protoheme [periplasm] -> Protoheme [extracellular space]

10. P Xylt1
   P-methyltoluene [extracellular space] <-> P-methyltoluene [periplasm]

11. Toluene  outer membrane porin transport
   Toluene [extracellular space] <-> Toluene [periplasm]

12. Uridine transport via diffusion (extracellular to periplasm)
   Uridine [extracellular space] <-> Uridine [periplasm]

Genes: WP_013287329.1, WP_013287909.1